One subsystem of SRR9275396.asm1 (Gibbons-Lab/2021_microbiome_course_data), a genome-scale metabolic model of an organism or community that the file does not name: 5 reactions and 6 genes.
The model file names no subsystems; reactions are grouped by the subsystem or pathway that their identifiers have in BiGG, VMH, KEGG or MetaCyc, so a group may be only a fragment of its pathway.

1. Aldehyde dehydrogenase  formaldehyde  NAD, EC 1.2.1.46
   Formaldehyde + H2O + NAD+ → Formate + 2 H+ + NADH  (cytosol)
   Genes: k141_125_206 or k141_18_67

2. CYTBD2
   2 H+ [cytosol] + Menaquinol 8 [cytosol] + 0.5 O2 [cytosol] → H2O [cytosol] + 2 H+ [extracellular space] + Menaquinone 8 [cytosol]
   Genes: k141_100_36 and k141_40_69

3. Nitronate Monooxygenase
   Ethanolamine + Reduced FMN + O2 → Acetaldehyde + FMN C17H19N4O9P + Nitrite + 6 H+  (cytosol)
   Genes: k141_40_60

4. CMCBTFL
   Carboxymycobactin T (R=8 carbon, final carbon is carboxyl group) [cytosol] + Iron (Fe3+) [extracellular space] → Iron(III) chelated carboxymycobactin T (R=8 carbon, final carbon is carboxyl group) [cytosol]
   Genes: k141_153_106

5. CMCBTFU
   Iron(III) chelated carboxymycobactin T (R=8 carbon, final carbon is carboxyl group) → Carboxymycobactin T (R=8 carbon, final carbon is carboxyl group) + Iron (Fe3+) + H+  (cytosol)
   Genes: k141_153_106

Subsystem: Redox Metabolism